# Sulfur metabolism - Bifidobacterium animalis subsp. lactis CNCM I-2494
KEGG pathway bnm00920
Organism: Bifidobacterium animalis subsp. lactis CNCM I-2494 (Prokaryotes > Bacteria > Actinomycetota > Bifidobacterium)
Genes are placed on KEGG's reference pathway by orthology. The organism may not use every step.
Class: Metabolism > Energy metabolism

Sulfur is an essential element for life and the metabolism of organic sulfur compounds plays an important role in the global sulfur cycle. Sulfur occurs in various oxidation states ranging from +6 in sulfate to -2 in sulfide (H2S). Sulfate reduction can occur in both an energy consuming assimilatory pathway and an energy producing dissimilatory pathway. The assimilatory pathway, which is found in a wide range of organisms, produces reduced sulfur compounds for the biosynthesis of S-containing amino acids and does not lead to direct excretion of sulfide. In the dissimilatory pathway, which is restricted to obligatory anaerobic bacterial and archaeal lineages, sulfate (or sulfur) is the terminal electron acceptor of the respiratory chain producing large quantities of inorganic sulfide. Both pathways start from the activation of sulfate by reaction with ATP to form adenylyl sulfate (APS). In the assimilatory pathway APS is converted to 3'-phosphoadenylyl sulfate (PAPS) and then reduced to sulfite, and sulfite is further reduced to sulfide by the assimilatory sulfite reductase. In the dissimilatory pathway APS is directly reduced to sulfite, and sulfite is further reduced to sulfide by the dissimilatory sulfite reductase. The capacity for oxidation of sulfur is quite widespread among bacteria and archaea, comprising phototrophs and chemolithoautotrophs. The SOX (sulfur-oxidation) system is a well-known sulfur oxidation pathway and is found in both photosynthetic and non-photosynthetic sulfur-oxidizing bacteria. Green sulfur bacteria and purple sulfur bacteria carry out anoxygenic photosynthesis with reduced sulfur compounds such as sulfide and elemental sulfur, as well as thiosulfate (in some species with the SOX system), as the electron donor for photoautotrophic growth. In some chemolithoautotrophic sulfur oxidizers (such as Thiobacillus denitrificans), it has been suggested that dissimilatory sulfur reduction enzymes operate in the reverse direction, forming a sulfur oxidation pathway from sulfite to APS and then to sulfate.

Reactions:
  O-Succinyl-L-homoserine + Hydrogen sulfide => Succinate + L-Homocysteine. O-Succinyl-L-homoserine + Hydrogen sulfide <=> L-Homocysteine + Succinate (R01288, EC 2.5.1.48). Catalysed by cystathionine gamma-synthase: BALAC2494_00564.
  L-Homoserine => O-Succinyl-L-homoserine. Succinyl-CoA + L-Homoserine <=> CoA + O-Succinyl-L-homoserine (R01777, EC 2.3.1.46). Catalysed by homoserine O-succinyltransferase/O-acetyltransferase: BALAC2494_01298.

Other genes on the map:
  BALAC2494_00231: Alkanesulfonates-binding protein [K15553]
  BALAC2494_00232: Alkanesulfonates transport system permease protein [K15554]
  BALAC2494_01855: Alkanesulfonates transport ATP-binding protein [K15555; EC 7.6.2.14]

Compounds on the reference map, across all species:
Acetate; Succinate; 3'-Phosphoadenylyl sulfate; Adenosine 3',5'-bisphosphate; Sulfate; L-Serine; Acetaldehyde; Sulfur; Sulfite; L-Cysteine; L-Homocysteine; Adenylyl sulfate; Taurine; L-Homoserine; Hydrogen sulfide; Thiosulfate; Methanethiol; Dimethyl sulfide; O-Acetyl-L-serine; O-Succinyl-L-homoserine; Trithionate; Tetrathionate; 2-(Methylthio)ethanesulfonate; S,S-Dimethyl-beta-propiothetin; 3-(Methylthio)propanoate; Dimethyl sulfone; Dimethyl sulfoxide; Methanesulfonic acid; Alkanesulfonate; S-Sulfanylglutathione; Polysulfide; 3-(Methylthio)propanoyl-CoA; 3-(Methylthio)acryloyl-CoA; Protein-trisulfide

Related pathways:
  Glycine, serine and threonine metabolism; Cysteine and methionine metabolism; Methane metabolism
